One subsystem of S1SBMLmodel (Benjamin-Reyes-S/MitoCore-curation-workflow), a genome-scale metabolic model of Homo sapiens: 5 reactions and 4 genes.

1. HISD L-Histidine --> Urocanate + Ammonia, EC 4.3.1.3
   L-Histidine [cytosol] + 0.000118439 prot_pool pseudometabolite for unmeasured proteins [autoPACMEN] => Ammonia [cytosol] + Urocanate [cytosol]
   Genes: HAL

2. URCN Urocanate + H2O --> 4-Imidazolone-5-propanoate, EC 4.2.1.49
   H2O + Urocanate => 4-Imidazolone-5-propanoate  (cytosol)
   Genes: UROC1

3. IZPN 4-Imidazolone-5-propanoate + H2O --> N-Formimino-L-glutamate, EC 3.5.2.7
   H2O + 4-Imidazolone-5-propanoate => H + N-Formimino-L-glutamate  (cytosol)
   Genes: AMDHD1

4. GluForTx 5-Formiminotetrahydrofolate + L-Glutamate --> Tetrahydrofolate + N-Formimino-L-glutamate, EC 2.1.2.5
   H [cytosol] + Tetrahydrofolate [cytosol] + N-Formimino-L-glutamate [cytosol] + 1.7792 prot_pool pseudometabolite for unmeasured proteins [autoPACMEN] => L-Glutamate [cytosol] + 5-Formiminotetrahydrofolate [cytosol]
   Genes: FTCD

5. GluForTx 5-Formiminotetrahydrofolate + L-Glutamate --> Tetrahydrofolate + N-Formimino-L-glutamate, EC 2.1.2.5
   L-Glutamate [cytosol] + 5-Formiminotetrahydrofolate [cytosol] + 1.7792 prot_pool pseudometabolite for unmeasured proteins [autoPACMEN] => H [cytosol] + Tetrahydrofolate [cytosol] + N-Formimino-L-glutamate [cytosol]
   Genes: FTCD

Genes: HAL, UROC1, AMDHD1, FTCD

Subsystem: Histidine degradation